Pyrimidine catabolism in an organism or community that the file does not name
Subsystem of ECOR71_model (tsuruubi/ECORMA), a genome-scale metabolic model of an organism or community that the file does not name. It holds 5 reactions and 3 genes.
The model file names no subsystems; reactions are grouped by the subsystem or pathway that their identifiers have in BiGG, VMH, KEGG or MetaCyc, so a group may be only a fragment of its pathway.

- 5,6-dihydrouracil + H2O -> N-Carbamoyl-beta-alanine + H+ in the cytosol. Dihydropyrimidinase (5,6-dihydrouracil) (EC 3.5.2.2), encoded by ECOR71_cds_4568.
- 5,6-Dihydrothymine + H2O -> 3-Ureidoisobutyrate + H+ in the cytosol. Dihydropyrimidinase (dihydrothymine) (EC 3.5.2.2), encoded by ECOR71_cds_4568.
- 3-Ureidoisobutyrate + H2O + 2 H+ -> D-3-Amino-isobutanoate + CO2 + Ammonium in the cytosol. Beta-ureidopropionase (D-3-amino-isobutanoate forming), encoded by ECOR71_cds_3237.
- 5,6-dihydrouracil + NADP+ <-> H+ + NADPH + Uracil in the cytosol. Dihydrouracil dehydrogenase (NADP) (EC 1.3.1.2), encoded by ECOR71_cds_1163.
- 5,6-Dihydrothymine + NADP+ <-> H+ + NADPH + Thymine in the cytosol. Dihydrothymin dehydrogenase (NADP) (EC 1.3.1.2), encoded by ECOR71_cds_1163.